Alcanivorax-pacificus (paromita98/RECONSTRUCTION-OF-GENOME-SCALE-METABOLIC-MODEL): L-rhamnose degradation III
Organism: Isoalcanivorax pacificus
5 reactions and 1 gene.

- NAD + L-Rhamnofuranose ⇌ H+ + NADH + L-Rhamno-1,4-lactone in the cytosol. L-Rhamnofuranose:NAD+ 1-oxidoreductase (EC 1.1.1.173), encoded by NZ_CP004387_1_1285207_1285965.
- H2O + L-Rhamno-1,4-lactone ⇌ H+ + L-Rhamnonate in the cytosol. L-rhamno-1,4-lactone lactonohydrolase (EC 3.1.1.65), no gene assigned.
- L-Rhamnonate → H2O + 2-Dehydro-3-deoxy-L-rhamnonate in the cytosol. L-Rhamnonate hydro-lyase (EC 4.2.1.90), no gene assigned.
- NAD + L-Fucose ⇌ H+ + NADH + L-Fucono-1,5-lactone in the cytosol. L-fucose:NAD+ 1-oxidoreductase (EC 1.1.1.173), encoded by NZ_CP004387_1_1285207_1285965.
- H2O + L-Fucono-1,5-lactone → H+ + L-Fuconate in the cytosol. L-fuconolactone hydrolase (EC 3.1.1.65), no gene assigned.